Pseudomonas_aeruginosa_BLD15_1_SEED_model (liaochen1988/Source_code_for_Pseudomonas_Metabolomics_Paper): Histidine metabolism
Organism: Pseudomonas aeruginosa
20 reactions and 31 genes.
The model file names no subsystems; reactions are grouped by the subsystem or pathway that their identifiers have in BiGG, VMH, KEGG or MetaCyc, so a group may be only a fragment of its pathway.

1. 5-Amino-2-oxopentanoate:2-oxoglutarate aminotransferase, EC 2.6.1.9
   2-Oxoglutarate + L-histidinol-phosphate <-> L-Glutamate + imidazole acetol-phosphate  (cytosol_0)
   Genes: fig|287.6641.peg.5328 and fig|287.6641.peg.1952

2. N-Formyl-L-glutamate amidohydrolase, EC 3.5.1.68
   H2O + N-Formyl-L-glutamate <-> L-Glutamate + Formate  (cytosol_0)
   Genes: fig|287.6641.peg.6023

3. N-Formimino-L-glutamate formiminohydrolase, EC 3.5.3.8
   L-Glutamate + Formamide -> H2O + N-Formimino-L-glutamate  (cytosol_0)
   Genes: fig|287.6641.peg.1942 or fig|287.6641.peg.5773

4. N-Formimino-L-glutamate iminohydrolase, EC 3.5.3.13
   H2O + N-Formimino-L-glutamate <-> NH3 + N-Formyl-L-glutamate  (cytosol_0)
   Genes: fig|287.6641.peg.6054

5. 5-Formiminotetrahydrofolate:L-glutamate N-formiminotransferase, EC 2.1.2.5
   L-Glutamate + 5-Formiminotetrahydrofolate <-> Tetrahydrofolate + N-Formimino-L-glutamate  (cytosol_0)
   Genes: fig|287.6641.peg.18

6. N-Formyl-L-aspartate amidohydrolase, EC 3.5.1.15, 3.5.1.8
   H2O + N-Formyl-L-aspartate <-> L-Aspartate + Formate  (cytosol_0)
   Genes: fig|287.6641.peg.5840

7. 1 5 phospho D ribosyl ATP diphosphate phospho alpha D ribosyl transferase, EC 2.4.2.17
   ATP + PRPP -> PPi + H+ + Phosphoribosyl-ATP  (cytosol_0)
   Genes: fig|287.6641.peg.5862 and unknown gene

8. Phosphoribosyl-ATP pyrophosphohydrolase, EC 3.6.1.31
   H2O + Phosphoribosyl-ATP -> PPi + 2 H+ + Phosphoribosyl-AMP  (cytosol_0)
   Genes: fig|287.6641.peg.5998 and fig|287.6641.peg.5997

9. 1-(5-phospho-D-ribosyl)-AMP 1,6-hydrolase, EC 3.5.4.19
   H2O + Phosphoribosyl-AMP <-> phosphoribosylformiminoaicar-phosphate  (cytosol_0)
   Genes: (fig|287.6641.peg.5998 and fig|287.6641.peg.5997) or fig|287.6641.peg.4504

10. N 5 Phospho D ribosylformimino 5 amino 1 5 phospho D ribosyl 4 imidazolecarboxamide ketol isomerase, EC 5.3.1.16
   H+ + phosphoribosylformiminoaicar-phosphate <-> phosphoribulosylformimino-AICAR-phosphate  (cytosol_0)
   Genes: fig|287.6641.peg.6090

11. Imidazole-glycerol-3-phosphate synthase, EC 2.4.2.-, 4.1.3.-, 4.3.2.10
   L-Glutamine + phosphoribulosylformimino-AICAR-phosphate -> L-Glutamate + 2 H+ + D-erythro-imidazol-glycerol-phosphate + AICAR  (cytosol_0)
   Genes: unknown gene and fig|287.6641.peg.6089

12. D-erythro-1-(Imidazol-4-yl)glycerol 3-phosphate hydro-lyase, EC 4.2.1.19
   D-erythro-imidazol-glycerol-phosphate -> H2O + imidazole acetol-phosphate  (cytosol_0)
   Genes: fig|287.6641.peg.6093 or fig|287.6641.peg.462

13. L-Histidinol-phosphate phosphohydrolase, EC 3.1.3.15
   H2O + L-histidinol-phosphate -> Phosphate + L-Histidinol  (cytosol_0)
   Genes: fig|287.6641.peg.6

14. L-Histidinol:NAD+ oxidoreductase, EC 1.1.1.23
   NAD + L-Histidinol <-> NADH + H+ + L-Histidinal  (cytosol_0)
   Genes: fig|287.6641.peg.5329 or fig|287.6641.peg.5329

15. L-Histidinal:NAD+ oxidoreductase, EC 1.1.1.23
   H2O + NAD + L-Histidinal -> NADH + 2 H+ + L-Histidine  (cytosol_0)
   Genes: fig|287.6641.peg.5329 or fig|287.6641.peg.5329

16. L histidine ammonia lyase urocanate forming, EC 4.3.1.3
   L-Histidine -> NH3 + Urocanate  (cytosol_0)
   Genes: fig|287.6641.peg.6025 or fig|287.6641.peg.6030

17. 4,5-Dihydro-4-oxo-5-imidazolepropanoate hydro-lyase, EC 4.2.1.49
   H+ + 4-Imidazolone-5-propanoate <-> H2O + Urocanate  (cytosol_0)
   Genes: fig|287.6641.peg.6032

18. L histidine carboxy lyase histamine forming, EC 4.1.1.22, 4.1.1.28
   H+ + L-Histidine <-> CO2 + Histamine  (cytosol_0)
   Genes: fig|287.6641.peg.1405

19. 4-imidazolone-5-propanoate amidohydrolase, EC 3.5.2.7
   H2O + H+ + 4-Imidazolone-5-propanoate -> N-Formimino-L-glutamate  (cytosol_0)
   Genes: fig|287.6641.peg.6024

20. Imidazole acetaldehyde:NAD+ oxidoreductase, EC 1.2.1.3
   H2O + NAD + Imidazole acetaldehyde -> NADH + 2 H+ + 4-Imidazoleacetate  (cytosol_0)
   Genes: fig|287.6641.peg.832 or fig|287.6641.peg.1596 or fig|287.6641.peg.242 or fig|287.6641.peg.3490 or fig|287.6641.peg.3640 or fig|287.6641.peg.1013 or fig|287.6641.peg.427 or fig|287.6641.peg.6354